One subsystem of 1208_or_mb1_mdr_rdr_dp_mb2_lib_bz_fix (JorgeAEP/JorgeEspejel_MasterThesis), a genome-scale metabolic model of an organism or community that the file does not name: 21 reactions and 18 genes.
The model file names no subsystems; reactions are grouped by the subsystem or pathway that their identifiers have in BiGG, VMH, KEGG or MetaCyc, so a group may be only a fragment of its pathway.

- (S)-3-Hydroxyisobutyryl-CoA + H2O -> 3-Hydroxy-2-methylpropanoate + Coenzyme A + H+ in the cytosol. 3-hydroxyisobutyryl-CoA hydrolase (EC 3.1.2.4), encoded by GJPKOK_03657.
- 3-Hydroxy-2-methylpropanoate + Nicotinamide adenine dinucleotide -> H+ + (S)-Methylmalonate semialdehyde + Nicotinamide adenine dinucleotide - reduced in the cytosol. 3-hydroxyisobutyrate dehydrogenase (EC 1.1.1.35), encoded by GJPKOK_02732 or GJPKOK_03795.
- 2 Isobutyryl-CoA + O2 -> 2 2-Methylprop-2-enoyl-CoA + 2 H2O in the cytosol. Acyl CoA dehydrogenase  isobutyryl CoA (EC 1.3.99.2), encoded by GJPKOK_02123.
- (R)-2,3-Dihydroxy-3-methylbutanoate -> 3-Methyl-2-oxobutanoate + H2O in the cytosol. Dihydroxy-acid dehydratase (2,3-dihydroxy-3-methylbutanoate) (EC 4.2.1.9), encoded by GJPKOK_01733.
- 3-Methyl-2-oxobutanoate + Acetyl-CoA + H2O -> 3-Carboxy-3-hydroxy-4-methylpentanoate + Coenzyme A + H+ in the cytosol. 2-isopropylmalate synthase (EC 2.3.3.13), encoded by GJPKOK_02052.
- 2-Isopropylmaleate + H2O <-> 3-Carboxy-3-hydroxy-4-methylpentanoate in the cytosol. 2-isopropylmalate hydratase (EC 4.2.1.33), encoded by GJPKOK_01755 and GJPKOK_01756.
- 2-Oxoglutarate + L-Valine <-> 3-Methyl-2-oxobutanoate + L-Glutamate in the cytosol. Valine transaminase (EC 2.6.1.42, 2.6.1.6), encoded by GJPKOK_01744 or GJPKOK_02685.
- 3-Methyl-2-oxobutanoate + L-Alanine <-> Pyruvate + L-Valine in the cytosol. Valine-pyruvate aminotransferase (EC 2.6.1.66), encoded by GJPKOK_00251.
- 2-Oxobutanoate + H+ + Pyruvate -> (S)-2-Aceto-2-hydroxybutanoate + CO2 in the cytosol. 2-aceto-2-hydroxybutanoate synthase (EC 2.2.1.6), encoded by GJPKOK_01734 or GJPKOK_01735 or GJPKOK_03111.
- (S)-2-Aceto-2-hydroxybutanoate + H+ + Nicotinamide adenine dinucleotide phosphate - reduced <-> (R)-2,3-Dihydroxy-3-methylpentanoate + Nicotinamide adenine dinucleotide phosphate in the cytosol. Ketol-acid reductoisomerase (2-Acetolactate) (EC 1.1.1.86), encoded by GJPKOK_01736.
- (R)-2,3-Dihydroxy-3-methylpentanoate -> (S)-3-Methyl-2-oxopentanoate + H2O in the cytosol. Dihydroxy-acid dehydratase (2,3-dihydroxy-3-methylpentanoate) (EC 4.2.1.9), encoded by GJPKOK_01733.
- 2-Oxoglutarate + L-Isoleucine <-> (S)-3-Methyl-2-oxopentanoate + L-Glutamate in the cytosol. Isoleucine transaminase (EC 2.6.1.42), encoded by GJPKOK_01744.
- 2-Oxoglutarate + L-Leucine <-> 4-Methyl-2-oxopentanoate + L-Glutamate in the cytosol. Leucine transaminase (EC 2.6.1.42, 2.6.1.6, 2.6.1.67), encoded by GJPKOK_01744.
- H+ + 2 Pyruvate -> (S)-2-Acetolactate + CO2 in the cytosol. Acetolactate synthase (EC 2.2.1.6), encoded by GJPKOK_03111 or (GJPKOK_01734 and GJPKOK_01735).
- (R)-2,3-Dihydroxy-3-methylbutanoate + Nicotinamide adenine dinucleotide phosphate <-> (S)-2-Acetolactate + H+ + Nicotinamide adenine dinucleotide phosphate - reduced in the cytosol. Ketol-acid reductoisomerase (2,3-dihydroxy-3-methylbutanoate) (EC 1.1.1.383, 1.1.1.86), encoded by GJPKOK_01736.
- 3-Carboxy-2-hydroxy-4-methylpentanoate + Nicotinamide adenine dinucleotide -> 3-Carboxy-4-methyl-2-oxopentanoate + H+ + Nicotinamide adenine dinucleotide - reduced in the cytosol. 3-isopropylmalate dehydrogenase (EC 1.1.1.85), encoded by GJPKOK_01743.
- 3-Carboxy-4-methyl-2-oxopentanoate + H+ -> 4-Methyl-2-oxopentanoate + CO2 in the cytosol. 2-Oxo-4-methyl-3-carboxypentanoate decarboxylation (EC 1.1.1.85), spontaneous (no gene).
- 3-Carboxy-2-hydroxy-4-methylpentanoate <-> 2-Isopropylmaleate + H2O in the cytosol. 3-isopropylmalate dehydratase (EC 4.2.1.33), encoded by GJPKOK_01755 and GJPKOK_01756.
- 2-Methyl-3-oxopropanoate + Coenzyme A + Nicotinamide adenine dinucleotide -> CO2 + Nicotinamide adenine dinucleotide - reduced + Propanoyl-CoA in the cytosol. Methylmalonate semialdehyde dehydrogenase (EC 1.2.1.27), encoded by GJPKOK_03658.
- L-Threonine -> 2-Oxobutanoate + Ammonium in the cytosol. L-threonine deaminase (EC 4.3.1.19), encoded by GJPKOK_02891.
- 2-Oxobutanoate + Hydroxy ethyl Thiamin diphosphate -> (S)-2-Aceto-2-hydroxybutanoate + Thiamine diphosphate in the cytosol. Isoleucine biosynthesi step i, encoded by GJPKOK_03111.

Subsystem: Valine, leucine, and isoleucine metabolism